Brevundimonas-naejangsanensis (paromita98/RECONSTRUCTION-OF-GENOME-SCALE-METABOLIC-MODEL): purine ribonucleosides degradation
Organism: Brevundimonas naejangsanensis
16 reactions.

1. Adenosine aminohydrolase (rxn01137_c0), EC 3.5.4.4
   H2O + H+ + Adenosine → NH3 + Inosine  (cytosol)

2. inosine:phosphate alpha-D-ribosyltransferase (rxn01358_c0), EC 2.4.2.1
   Phosphate + Inosine ⇌ Ribose 1-phosphate + HYXN  (cytosol)

3. Deoxyinosine:orthophosphate ribosyltransferase (rxn01985_c0), EC 2.4.2.1
   Phosphate + Deoxyinosine ⇌ HYXN + deoxyribose-1-phosphate  (cytosol)

4. Deoxyguanosine:orthophosphate ribosyltransferase (rxn01446_c0), EC 2.4.2.1
   Phosphate + Deoxyguanosine ⇌ Guanine + deoxyribose-1-phosphate  (cytosol)

5. guanosine:phosphate alpha-D-ribosyltransferase (rxn01548_c0), EC 2.4.2.1
   Phosphate + Guanosine ⇌ Ribose 1-phosphate + Guanine  (cytosol)

6. D-Ribose 1,5-phosphomutase (rxn00778_c0), EC 5.4.2.2, 2.7.5.1
   Ribose 1-phosphate ⇌ ribose-5-phosphate  (cytosol)

7. Adenosine:phosphate alpha-D-ribosyltransferase (rxn01138_c0), EC 2.4.2.1
   Phosphate + Adenosine ⇌ Adenine + Ribose 1-phosphate  (cytosol)

8. Deoxyadenosine:orthophosphate ribosyltransferase (rxn01859_c0), EC 2.4.2.1
   Phosphate + Deoxyadenosine ⇌ Adenine + deoxyribose-1-phosphate  (cytosol)

9. deoxyuridine:orthophosphate 2-deoxy-D-ribosyltransferase (rxn01799_c0), EC 2.4.2.1
   Phosphate + Deoxyuridine ⇌ Uracil + deoxyribose-1-phosphate  (cytosol)

10. 2-Deoxy-D-ribose 1-phosphate 1,5-phosphomutase (rxn01986_c0), EC 5.4.2.7, 2.7.5.6
   deoxyribose-1-phosphate ⇌ deoxyribose-5-phosphate  (cytosol)

11. purine-nucleoside:phosphate ribosyltransferase (rxn01684_c0), EC 2.4.2.1
   Phosphate + Nebularine ⇌ Ribose 1-phosphate + Purine  (cytosol)

12. D-Ribose 1,5-phosphomutase (rxn15115_c0), EC 5.4.2.2, 2.7.5.1
   Ribose 1-phosphate ⇌ alpha-D-Ribose 5-phosphate  (cytosol)

13. N-Ribosylnicotinamide:orthophosphate ribosyltransferase (rxn01646_c0), EC 2.4.2.1
   Phosphate + N-Ribosylnicotinamide → H+ + Nicotinamide + Ribose 1-phosphate  (cytosol)

14. Nicotinate D-ribonucleoside:orthophosphate ribosyltransferase (rxn01647_c0), EC 2.4.2.1
   Phosphate + Nicotinate D-ribonucleoside → H+ + Ribose 1-phosphate + Niacin  (cytosol)

15. Xanthosine:orthophosphate ribosyltransferase (rxn01649_c0), EC 2.4.2.1
   Phosphate + Xanthosine → Ribose 1-phosphate + XAN  (cytosol)

16. Deoxyadenosine aminohydrolase (rxn01858_c0), EC 3.5.4.4
   H2O + H+ + Deoxyadenosine → NH3 + Deoxyinosine  (cytosol)